Path2Models BMID000000141508: Butirosin and neomycin biosynthesis
Organism: Thermoanaerobacterium thermosaccharolyticum (strain ATCC 7956 / DSM 571 / NCIB 9385 / NCA 3814)
2 reactions and 5 genes.
The model assigns no subsystems; reactions are grouped by the KEGG pathway of their KEGG reaction, so a group may be only a fragment of its pathway. Arrows are two-way because the pipeline did not curate directions.

reaction | equation | compartment | EC | gene rule | PMID
ATP:D-glucose 6-phosphotransferase | H(+) + beta-D-glucose 6-phosphate(2-) + ADP <-> ATP + D-glucopyranose | intracellular | 2.7.1.1, 2.7.1.2 | TTHE_RS00410 or TTHE_RS03230 | -
FMNH2:NAD+ oxidoreductase | 2 H(+) + NADH(2-) + flavin mononucleotide <-> FMNH2 + NAD(+) | intracellular | 1.5.1.-, 1.5.1.29, 1.5.1.39, 1.5.1.41, 1.5.1.42 | MetaCyc_GHGH_2052_MONOMER or MetaCyc_GHGH_2529_MONOMER or MetaCyc_GHGH_2569_MONOMER | -

Genes: TTHE_RS00410, TTHE_RS03230, MetaCyc_GHGH_2052_MONOMER, MetaCyc_GHGH_2529_MONOMER, MetaCyc_GHGH_2569_MONOMER